Pathway: Carbon metabolism - Methanocella conradii
KEGG pathway mez01200
Organism: Methanocella conradii (Prokaryotes > Archaea > Methanobacteriota > Methanocella)
Derived from the reference map by orthology, which does not show that the pathway is active here.
Class: Pathway map

Carbon metabolism is the most basic aspect of life. This map presents an overall view of central carbon metabolism, where the number of carbons is shown for each compound denoted by a circle, excluding a cofactor (CoA, CoM, THF, or THMPT) that is replaced by an asterisk. The map contains carbon utilization pathways of glycolysis (map00010), pentose phosphate pathway (map00030), and citrate cycle (map00020), and six known carbon fixation pathways (map00710 and map00720) as well as some pathways of methane metabolism (map00680). The six carbon fixation pathways are: (1) reductive pentose phosphate cycle (Calvin cycle) in plants and cyanobacteria that perform oxygenic photosynthesis, (2) reductive citrate cycle in photosynthetic green sulfur bacteria and some chemolithoautotrophs, (3) 3-hydroxypropionate bi-cycle in photosynthetic green nonsulfur bacteria, two variants of 4-hydroxybutyrate pathways in Crenarchaeota called (4) hydroxypropionate-hydroxybutyrate cycle and (5) dicarboxylate-hydroxybutyrate cycle, and (6) reductive acetyl-CoA pathway in methanogenic bacteria.

[Methanogenesis, CO2 => methane (module M00567, complete in this genome)]
1) CO2 <=> Formylmethanofuran. Formylmethanofuran + 2 Oxidized ferredoxin + H2O <=> Methanofuran + 2 Reduced ferredoxin + CO2 + 2 H+ (R03015, EC 1.2.7.12). Catalysed by formylmethanofuran dehydrogenase subunit A: fwdA (Mtc_2469); formylmethanofuran dehydrogenase subunit B: fmdB (Mtc_0163), fwdB (Mtc_2470); formylmethanofuran dehydrogenase subunit C: fwdC (Mtc_2468); formylmethanofuran dehydrogenase subunit D: fmdD (Mtc_0164), fwdD (Mtc_2471); 4Fe-4S ferredoxin: fwdF (Mtc_2476); 4Fe-4S ferredoxin: fwdG (Mtc_2477); formylmethanofuran dehydrogenase subunit E: fwdE-1 (Mtc_0156), fmdE (Mtc_0160), fwdE-2 (Mtc_1680), fwdE-3 (Mtc_1818).
2) Formylmethanofuran => 5-Formyl-5,6,7,8-tetrahydromethanopterin. Formylmethanofuran + 5,6,7,8-Tetrahydromethanopterin <=> Methanofuran + 5-Formyl-5,6,7,8-tetrahydromethanopterin (R03390, EC 2.3.1.101). Catalysed by formylmethanofuran--tetrahydromethanopterin N-formyltransferase: ftr (Mtc_1916).
3) 5-Formyl-5,6,7,8-tetrahydromethanopterin <=> 5,10-Methenyltetrahydromethanopterin. 5,10-Methenyltetrahydromethanopterin + H2O <=> 5-Formyl-5,6,7,8-tetrahydromethanopterin + H+ (R03464, EC 3.5.4.27). Catalysed by methenyltetrahydromethanopterin cyclohydrolase: mch-1 (Mtc_1063), mch-2 (Mtc_1978).
4) 5,10-Methenyltetrahydromethanopterin => 5,10-Methylenetetrahydromethanopterin. 5,10-Methylenetetrahydromethanopterin + Coenzyme F420 + H+ <=> 5,10-Methenyltetrahydromethanopterin + Reduced coenzyme F420 (R04456, EC 1.5.98.1). Catalysed by methylenetetrahydromethanopterin dehydrogenase: mtd (Mtc_1592).
5) 5,10-Methylenetetrahydromethanopterin => 5-Methyl-5,6,7,8-tetrahydromethanopterin. 5,10-Methylenetetrahydromethanopterin + Reduced coenzyme F420 <=> 5-Methyl-5,6,7,8-tetrahydromethanopterin + Coenzyme F420 (R04464, EC 1.5.98.2). Catalysed by 5,10-methylenetetrahydromethanopterin reductase: mer (Mtc_0135).
6) 5-Methyl-5,6,7,8-tetrahydromethanopterin + Coenzyme M => 2-(Methylthio)ethanesulfonate. 5-Methyl-5,6,7,8-tetrahydromethanopterin + Coenzyme M + 2 Sodium cation(side 1) <=> 5,6,7,8-Tetrahydromethanopterin + 2-(Methylthio)ethanesulfonate + 2 Sodium cation(side 2) (R04347, EC 7.2.1.4). Catalysed by tetrahydromethanopterin S-methyltransferase subunit A: mtrA-1 (Mtc_0940), mtrA-2 (Mtc_0962); tetrahydromethanopterin S-methyltransferase subunit B: mtrB (Mtc_0939); tetrahydromethanopterin S-methyltransferase subunit C: mtrC (Mtc_0938); tetrahydromethanopterin S-methyltransferase subunit D: mtrD (Mtc_0937); tetrahydromethanopterin S-methyltransferase subunit E: mtrE (Mtc_0936); tetrahydromethanopterin S-methyltransferase subunit F: mtrF (Mtc_0941); tetrahydromethanopterin S-methyltransferase subunit G: mtrG (Mtc_0942); tetrahydromethanopterin S-methyltransferase subunit H: mtrH (Mtc_0943).
7) 2-(Methylthio)ethanesulfonate + Coenzyme B => Methane + Coenzyme M 7-mercaptoheptanoylthreonine-phosphate heterodisulfide. Coenzyme B + 2-(Methylthio)ethanesulfonate <=> Coenzyme M 7-mercaptoheptanoylthreonine-phosphate heterodisulfide + Methane (R04541, EC 2.8.4.1). Catalysed by methyl-coenzyme M reductase alpha subunit: mcrA (Mtc_0908); methyl-coenzyme M reductase beta subunit: mcrB (Mtc_0904); methyl-coenzyme M reductase gamma subunit: mcrG (Mtc_0907).
8) Coenzyme M 7-mercaptoheptanoylthreonine-phosphate heterodisulfide => Coenzyme B + Coenzyme M. Coenzyme B + Coenzyme M + 2 Oxidized ferredoxin <=> Coenzyme M 7-mercaptoheptanoylthreonine-phosphate heterodisulfide + 2 Reduced ferredoxin + 2 H+ (R11931, EC 1.8.7.3). Catalysed by heterodisulfide reductase subunit A2: hdrA-2 (Mtc_2473); heterodisulfide reductase subunit B2: hdrB-2 (Mtc_2474); heterodisulfide reductase subunit C2: hdrC-2 (Mtc_2475); heterodisulfide reductase subunit A1: hdrA1 (Mtc_1471); heterodisulfide reductase subunit B1: hdrB-1 (Mtc_1470); heterodisulfide reductase subunit C1: hdrC-1 (Mtc_1469). Alternatively: Coenzyme B + Coenzyme M + 2 Coenzyme F420 + 2 Reduced ferredoxin + 2 H+ <=> Coenzyme M 7-mercaptoheptanoylthreonine-phosphate heterodisulfide + 2 Reduced coenzyme F420 + 2 Oxidized ferredoxin (R11928, EC 1.8.98.4). Catalysed by heterodisulfide reductase subunit A2: hdrA-2; heterodisulfide reductase subunit B2: hdrB-2; heterodisulfide reductase subunit C2: hdrC-2. Alternatively: Coenzyme B + Coenzyme M + 2 Reduced ferredoxin + 2 H+ <=> Coenzyme M 7-mercaptoheptanoylthreonine-phosphate heterodisulfide + 2 Oxidized ferredoxin + 2 Hydrogen (R11943, EC 1.8.98.5). Catalysed by heterodisulfide reductase subunit A2: hdrA-2; heterodisulfide reductase subunit B2: hdrB-2; heterodisulfide reductase subunit C2: hdrC-2; F420-non-reducing hydrogenase large subunit: mvhA-1 (Mtc_0109), mvhA-2 (Mtc_2479); F420-non-reducing hydrogenase iron-sulfur subunit: mvhD-2 (Mtc_2472); F420-non-reducing hydrogenase small subunit: mvhG-1 (Mtc_0111), mvhG-2 (Mtc_2478). Alternatively: Coenzyme B + Coenzyme M + 2 Reduced ferredoxin + 2 CO2 + 2 H+ <=> Coenzyme M 7-mercaptoheptanoylthreonine-phosphate heterodisulfide + 2 Oxidized ferredoxin + 2 Formate (R11944, EC 1.8.98.6). Catalysed by formate dehydrogenase (coenzyme F420) beta subunit: fdhB (Mtc_2124); heterodisulfide reductase subunit A2: hdrA-2; heterodisulfide reductase subunit B2: hdrB-2; heterodisulfide reductase subunit C2: hdrC-2; F420-non-reducing hydrogenase iron-sulfur subunit: mvhD-2; formate dehydrogenase (coenzyme F420) alpha subunit: fdhA (Mtc_2125).

[Glycolysis, core module involving three-carbon compounds (module M00002, complete in this genome)]
1) Glycerone phosphate <=> D-Glyceraldehyde 3-phosphate. D-Glyceraldehyde 3-phosphate <=> Glycerone phosphate (R01015, EC 5.3.1.1). Catalysed by triosephosphate isomerase (TIM): tpi (Mtc_0382).
2) D-Glyceraldehyde 3-phosphate <=> 3-Phospho-D-glyceroyl phosphate. D-Glyceraldehyde 3-phosphate + Orthophosphate + NAD+ <=> 3-Phospho-D-glyceroyl phosphate + NADH + H+ (R01061, EC 1.2.1.59). Catalysed by glyceraldehyde-3-phosphate dehydrogenase (NAD(P)+) (phosphorylating): gap (Mtc_0299). Alternatively: D-Glyceraldehyde 3-phosphate + Orthophosphate + NADP+ <=> 3-Phospho-D-glyceroyl phosphate + NADPH + H+ (R01063, EC 1.2.1.59). Catalysed by glyceraldehyde-3-phosphate dehydrogenase (NAD(P)+) (phosphorylating): gap.
3) 3-Phospho-D-glyceroyl phosphate <=> 3-Phospho-D-glycerate. ATP + 3-Phospho-D-glycerate <=> ADP + 3-Phospho-D-glyceroyl phosphate (R01512, EC 2.7.2.3). Catalysed by phosphoglycerate kinase: pgk-1 (Mtc_0922), pgk-2 (Mtc_1384).
4) 3-Phospho-D-glycerate <=> 2-Phospho-D-glycerate. 2-Phospho-D-glycerate <=> 3-Phospho-D-glycerate (R01518, EC 5.4.2.12). Catalysed by 2,3-bisphosphoglycerate-independent phosphoglycerate mutase: Mtc_1473; 2,3-bisphosphoglycerate-independent phosphoglycerate mutase: gpmA-1 (Mtc_1004), gpmA-2 (Mtc_1636).
5) 2-Phospho-D-glycerate <=> Phosphoenolpyruvate. 2-Phospho-D-glycerate <=> Phosphoenolpyruvate + H2O (R00658, EC 4.2.1.11). Catalysed by enolase 1/2/3: eno-1 (Mtc_0096), eno-2 (Mtc_2280).
6) Phosphoenolpyruvate => Pyruvate. ATP + Pyruvate <=> ADP + Phosphoenolpyruvate (R00200, EC 2.7.1.40). Catalysed by pyruvate kinase: pyk (Mtc_1752).

[Formaldehyde assimilation, ribulose monophosphate pathway (module M00345, complete in this genome)]
1) D-Ribulose 5-phosphate + Formaldehyde <=> D-arabino-Hex-3-ulose 6-phosphate (R05338, EC 4.1.2.43). Catalysed by bifunctional enzyme Fae/Hps: fae (Mtc_0381); 3-hexulose-6-phosphate synthase / 6-phospho-3-hexuloisomerase: Mtc_1411.
2) D-arabino-Hex-3-ulose 6-phosphate <=> D-Fructose 6-phosphate (R05339, EC 5.3.1.27). Catalysed by 3-hexulose-6-phosphate synthase / 6-phospho-3-hexuloisomerase: Mtc_1411.
3) D-Fructose 6-phosphate => D-Fructose 1,6-bisphosphate. ATP + D-Fructose 6-phosphate <=> ADP + D-Fructose 1,6-bisphosphate (R00756, EC 2.7.1.11). Catalysed by 6-phosphofructokinase 1: pfkA-1 (Mtc_1593); ATP-dependent phosphofructokinase / diphosphate-dependent phosphofructokinase: pfp (Mtc_2502).
4) D-Fructose 1,6-bisphosphate <=> D-Glyceraldehyde 3-phosphate. D-Fructose 1,6-bisphosphate <=> Glycerone phosphate + D-Glyceraldehyde 3-phosphate (R01068, EC 4.1.2.13). Catalysed by fructose-bisphosphate aldolase, class II: fbaA (Mtc_2501); fructose-bisphosphate aldolase, class I: fbaB (Mtc_0384); fructose-bisphosphate aldolase / 2-amino-3,7-dideoxy-D-threo-hept-6-ulosonate synthase: aroF (Mtc_1383), Mtc_1667.

[Reductive pentose phosphate cycle (Calvin cycle) (module M00165, partly present)]
1) CO2 + D-Ribulose 1,5-bisphosphate => 3-Phospho-D-glycerate. D-Ribulose 1,5-bisphosphate + CO2 + H2O <=> 2 3-Phospho-D-glycerate (R00024, EC 4.1.1.39). Catalysed by ribulose-bisphosphate carboxylase large chain: rbcL (Mtc_1074).
2) 3-Phospho-D-glycerate <=> 3-Phospho-D-glyceroyl phosphate. Reaction R01512 (pgk-1, pgk-2), as in step 3 of module M00002.
3) 3-Phospho-D-glyceroyl phosphate <=> D-Glyceraldehyde 3-phosphate. Reaction R01061 (gap), as in step 2 of module M00002. Alternatively: Reaction R01063 (gap), as in step 2 of module M00002.
4) D-Glyceraldehyde 3-phosphate <=> Glycerone phosphate. Reaction R01015 (tpi), as in step 1 of module M00002.
5) D-Glyceraldehyde 3-phosphate + Glycerone phosphate <=> D-Fructose 1,6-bisphosphate. Reaction R01068 (fbaA, fbaB, aroF, Mtc_1667), as in step 4 of module M00345.
6) D-Fructose 1,6-bisphosphate => D-Fructose 6-phosphate. Reaction R00762. No gene is listed for this step.
7) D-Fructose 6-phosphate + D-Glyceraldehyde 3-phosphate <=> D-Erythrose 4-phosphate + D-Xylulose 5-phosphate. Reaction R01067. No gene is listed for this step.
8) D-Erythrose 4-phosphate + Glycerone phosphate => Sedoheptulose 1,7-bisphosphate. Sedoheptulose 1,7-bisphosphate <=> Glycerone phosphate + D-Erythrose 4-phosphate (R01829, EC 4.1.2.13). Catalysed by fructose-bisphosphate aldolase, class II: fbaA; fructose-bisphosphate aldolase, class I: fbaB.
9) From the product of step 7: D-Erythrose 4-phosphate + D-Fructose 6-phosphate <=> Sedoheptulose 7-phosphate + D-Glyceraldehyde 3-phosphate. Reaction R08575. No gene is listed for this step.
10) From the product of step 8: Sedoheptulose 1,7-bisphosphate => Sedoheptulose 7-phosphate. Reaction R01845. No gene is listed for this step.
11) Sedoheptulose 7-phosphate + D-Glyceraldehyde 3-phosphate <=> D-Ribose 5-phosphate + D-Xylulose 5-phosphate. Reaction R01641. No gene is listed for this step.
12) D-Ribose 5-phosphate <=> D-Ribulose 5-phosphate (R01056, EC 5.3.1.6). Catalysed by ribose 5-phosphate isomerase A: rpi (Mtc_0815).
13) From the product of step 11: D-Xylulose 5-phosphate <=> D-Ribulose 5-phosphate. Reaction R01529. No gene is listed for this step.
14) D-Ribulose 5-phosphate => D-Ribulose 1,5-bisphosphate. Reaction R01523. No gene is listed for this step.

[Serine biosynthesis, glycerate-3P => serine (module M00020, partly present)]
1) 3-Phospho-D-glycerate => 3-Phosphonooxypyruvate. 3-Phospho-D-glycerate + NAD+ <=> 3-Phosphonooxypyruvate + NADH + H+ (R01513, EC 1.1.1.95). Catalysed by D-3-phosphoglycerate dehydrogenase / 2-oxoglutarate reductase: serA (Mtc_0048).
2) 3-Phosphonooxypyruvate => O-Phospho-L-serine. Reaction R04173. No gene is listed for this step.
3) O-Phospho-L-serine => L-Serine. O-Phospho-L-serine + H2O <=> L-Serine + Orthophosphate (R00582, EC 3.1.3.3). Catalysed by phosphoserine phosphatase: serB-1 (Mtc_0680).

[Citrate cycle, first carbon oxidation, oxaloacetate => 2-oxoglutarate (module M00010, partly present)]
1) Oxaloacetate + Acetyl-CoA <=> Citrate. Citrate + CoA <=> Acetyl-CoA + H2O + Oxaloacetate (R00351, EC 2.3.3.3). Catalysed by citrate (Re)-synthase: Mtc_1389.
2) Citrate => Isocitrate. Reaction R01325 then R01900 or R01324. No gene is listed for this step.
3) Isocitrate <=> 2-Oxoglutarate. Isocitrate + NAD+ <=> 2-Oxoglutarate + CO2 + NADH + H+ (R00709, EC 1.1.1.41). Catalysed by isocitrate dehydrogenase (NAD+): icd (Mtc_1353).

[Further reactions]
- Fumarate <=> (S)-Malate. (S)-Malate <=> Fumarate + H2O (R01082, EC 4.2.1.2). Catalysed by fumarate hydratase subunit alpha: fumA (Mtc_0900); fumarate hydratase subunit beta: fumB (Mtc_0899).
- Acetoacetyl-CoA <=> Acetyl-CoA. 2 Acetyl-CoA <=> CoA + Acetoacetyl-CoA (R00238, EC 2.3.1.9). Catalysed by acetyl-CoA C-acetyltransferase: Mtc_1458, Mtc_2447.
- Acetyl-CoA <=> Pyruvate. 2 Reduced ferredoxin + Acetyl-CoA + CO2 + 2 H+ <=> 2 Oxidized ferredoxin + Pyruvate + CoA (R01196, EC 1.2.7.1). Catalysed by pyruvate ferredoxin oxidoreductase alpha subunit: porA-1 (Mtc_0842), porA-2 (Mtc_1765); pyruvate ferredoxin oxidoreductase beta subunit: porB-1 (Mtc_0843), porB-2 (Mtc_1766); pyruvate ferredoxin oxidoreductase delta subunit: porD-1 (Mtc_0841), porD-2 (Mtc_1763); pyruvate ferredoxin oxidoreductase gamma subunit: porC-1 (Mtc_0840), porC-2 (Mtc_1764).
- Pyruvate => Phosphoenolpyruvate. ATP + Pyruvate + H2O <=> AMP + Phosphoenolpyruvate + Orthophosphate (R00199, EC 2.7.9.2). Catalysed by pyruvate, water dikinase: ppsA (Mtc_0700).
- Pyruvate => Oxaloacetate. ATP + Pyruvate + HCO3- <=> ADP + Orthophosphate + Oxaloacetate (R00344, EC 6.4.1.1). Catalysed by pyruvate carboxylase subunit B: pycB (Mtc_0757).
- alpha-D-Glucose 6-phosphate <=> D-Fructose 6-phosphate (R13199, EC 5.3.1.9). Catalysed by glucose-6-phosphate isomerase, archaeal: gpi (Mtc_0169).
- D-Ribulose 1,5-bisphosphate => 2-Phosphoglycolate + 3-Phospho-D-glycerate. D-Ribulose 1,5-bisphosphate + Oxygen <=> 3-Phospho-D-glycerate + 2-Phosphoglycolate (R03140, EC 4.1.1.39). Catalysed by ribulose-bisphosphate carboxylase large chain: rbcL.
- Glycine => L-Serine. 5,10-Methylenetetrahydrofolate + Glycine + H2O <=> Tetrahydrofolate + L-Serine (R00945, EC 2.1.2.1). Catalysed by glycine hydroxymethyltransferase: glyA (Mtc_0679).
- Glycine => Ammonia. Glycine + Tetrahydrofolate + NAD+ <=> 5,10-Methylenetetrahydrofolate + Ammonia + CO2 + NADH + H+ (R01221, EC 1.4.1.27). Catalysed by dihydrolipoyl dehydrogenase: pdhD (Mtc_1893).
- D-Glycerate => 2-Phospho-D-glycerate. D-Glycerate + ATP <=> 2-Phospho-D-glycerate + ADP (R08572, EC 2.7.1.165). Catalysed by glycerate 2-kinase: Mtc_1472.
- Acetate => Acetyl-CoA. ATP + Acetate + CoA <=> AMP + Diphosphate + Acetyl-CoA (R00235, EC 6.2.1.1). Catalysed by acetyl-CoA synthetase: acs-1 (Mtc_1904), acs-2 (Mtc_2228).
- CO2 <=> CO. CO + H2O + 2 Oxidized ferredoxin <=> CO2 + 2 Reduced ferredoxin + 2 H+ (R07157, EC 1.2.7.4). Catalysed by anaerobic carbon-monoxide dehydrogenase iron sulfur subunit: Mtc_2234.
- Fumarate <=> Succinate. Fumarate + Coenzyme M + Coenzyme B <=> Succinate + Coenzyme M 7-mercaptoheptanoylthreonine-phosphate heterodisulfide (R10660, EC 1.3.4.1). Catalysed by fumarate reductase (CoM/CoB) subunit B: Mtc_0078, Mtc_1543, Mtc_2258.
- Dihydrolipoylprotein => Lipoylprotein. Dihydrolipoylprotein + NAD+ <=> Lipoylprotein + NADH + H+ (R03815, EC 1.8.1.4). Catalysed by dihydrolipoyl dehydrogenase: pdhD.
- D-Ribose 5-phosphate <=> 5-Phospho-alpha-D-ribose 1-diphosphate. ATP + D-Ribose 5-phosphate <=> AMP + 5-Phospho-alpha-D-ribose 1-diphosphate (R01049, EC 2.7.6.1). Catalysed by ribose-phosphate pyrophosphokinase: prsA-1 (Mtc_0056), prsA-2 (Mtc_1250).
- D-Glyceraldehyde => D-Glycerate. D-Glyceraldehyde + H2O + Oxidized ferredoxin <=> D-Glycerate + H+ + Reduced ferredoxin (R08571, EC 1.2.7.5). Catalysed by aldehyde:ferredoxin oxidoreductase: aor-1 (Mtc_1223), aor-2 (Mtc_2235).
- Pyruvate => Acetyl-CoA. Pyruvate + CoA + NAD+ <=> Acetyl-CoA + CO2 + NADH + H+ (R00209, EC 1.2.1.104). Catalysed by pyruvate dehydrogenase E1 component subunit alpha: pdhA (Mtc_1890); pyruvate dehydrogenase E1 component subunit beta: pdhB (Mtc_1891); dihydrolipoyl dehydrogenase: pdhD; pyruvate dehydrogenase E2 component (dihydrolipoyllysine-residue acetyltransferase): pdhC (Mtc_1892).
- (S)-3-Hydroxybutanoyl-CoA <=> Acetoacetyl-CoA. (S)-3-Hydroxybutanoyl-CoA + NADP+ <=> Acetoacetyl-CoA + NADPH + H+ (R01976, EC 1.1.1.157). Catalysed by 3-hydroxybutyryl-CoA dehydrogenase: Mtc_1457.
- 2-Oxoglutarate => Succinyl-CoA. 2-Oxoglutarate + CoA + NAD+ <=> Succinyl-CoA + CO2 + NADH + H+ (R08549, EC 1.2.1.105). Catalysed by dihydrolipoyl dehydrogenase: pdhD.
- alpha-D-Glucose 6-phosphate <=> beta-D-Fructose 6-phosphate (R02740, EC 5.3.1.9). Catalysed by glucose-6-phosphate isomerase, archaeal: gpi.
- Formylmethanofuran => Formate. Formylmethanofuran + H2O <=> Formate + Methanofuran (R08060, EC 1.2.7.12). Catalysed by formylmethanofuran dehydrogenase subunit A: fwdA; formylmethanofuran dehydrogenase subunit B: fmdB, fwdB; formylmethanofuran dehydrogenase subunit C: fwdC; formylmethanofuran dehydrogenase subunit D: fmdD, fwdD; 4Fe-4S ferredoxin: fwdF; 4Fe-4S ferredoxin: fwdG; formylmethanofuran dehydrogenase subunit E: fwdE-1, fmdE, fwdE-2, fwdE-3.
- Formate => CO2. Formate + Coenzyme F420 <=> CO2 + Reduced coenzyme F420 (R10797, EC 1.17.98.3). Catalysed by formate dehydrogenase (coenzyme F420) beta subunit: fdhB; formate dehydrogenase (coenzyme F420) alpha subunit: fdhA.
- Links Coenzyme M + 5-Methyl-H4SPT and 2-(Methylthio)ethanesulfonate + Tetrahydrosarcinapterin. 5-Methyl-H4SPT + Coenzyme M + 2 Sodium cation(side 1) <=> Tetrahydrosarcinapterin + 2-(Methylthio)ethanesulfonate + 2 Sodium cation(side 2) (R12291, EC 7.2.1.4). Catalysed by tetrahydromethanopterin S-methyltransferase subunit A: mtrA-1, mtrA-2; tetrahydromethanopterin S-methyltransferase subunit B: mtrB; tetrahydromethanopterin S-methyltransferase subunit C: mtrC; tetrahydromethanopterin S-methyltransferase subunit D: mtrD; tetrahydromethanopterin S-methyltransferase subunit E: mtrE; tetrahydromethanopterin S-methyltransferase subunit F: mtrF; tetrahydromethanopterin S-methyltransferase subunit G: mtrG; tetrahydromethanopterin S-methyltransferase subunit H: mtrH.
- Formaldehyde => 5,10-Methylenetetrahydromethanopterin. 5,6,7,8-Tetrahydromethanopterin + Formaldehyde <=> 5,10-Methylenetetrahydromethanopterin + H2O (R08058, EC 4.2.1.147). Catalysed by bifunctional enzyme Fae/Hps: fae.

[Modules complete in this genome]
- Formaldehyde assimilation, ribulose monophosphate pathway (M00345)
- Glycolysis, core module involving three-carbon compounds (M00002)
- PRPP biosynthesis, ribose-5P => PRPP (M00005)
- Methanogenesis, CO2 => methane (M00567)
- Pentose phosphate pathway, archaea, fructose-6P => ribose-5P (M00580)
- Pyruvate oxidation, pyruvate => acetyl-CoA (M00307)
